Biotin metabolism - Streptococcus suis T15
KEGG pathway ssui00780
Organism: Streptococcus suis T15 (Prokaryotes > Bacteria > Bacilli > Streptococcus)
Derived from the reference map by orthology, which does not show that the pathway is active here.
Class: Metabolism > Metabolism of cofactors and vitamins

Biotin (vitamin H or vitamin B7) is the essential cofactor of biotin-dependent carboxylases, such as pyruvate carboxylase and acetyl-CoA carboxylase. Mammals cannot synthesize biotin, while in bacteria, fungi, and plants it is synthesized from pimelate thioester through different pathways. In E. coli and many organisms, pimelate thioester is derived from malonyl-ACP. The pathway starts with the methylation to malonyl-ACP methyl ester, followed by the fatty acid chain elongation cycle to form pimeloyl-ACP methyl ester, which is then demethylated to form pimeloyl-ACP. Pimeloyl-ACP is converted to biotin through the final four steps in the biotin bicyclic ring assembly, which are conserved among biotin-producing organisms. In B. subtilis, biotin is derived from pimeloyl-ACP formed by oxidative cleavage of long-chain acyl-ACPs. Some bacteria synthesize biotin from pimeloyl-CoA derived from pimelate. Biotin is covalently attached to biotin-dependent carboxylase by biotin protein ligase, also known as holocarboxylase synthase in mammals, to form an active holocarboxylase. After degradation of the biotinylated carboxylase into biocytin, it is further degraded by biotinidase to release free biotin, which is recycled in holocarboxylase synthesis. Biotin is catabolized by beta-oxidation of the valeric acid side chain or oxidation of sulfur in the heterocyclic ring.

Pimeloyl-ACP biosynthesis, BioC-BioH pathway, malonyl-ACP => pimeloyl-ACP (module M00572, partly present)
Step 1: Malonyl-[acyl-carrier protein] => Malonyl-[acp] methyl ester. Reaction R09543. No gene is listed for this step.
Step 2: Malonyl-[acp] methyl ester => 3-Ketoglutaryl-[acp] methyl ester. Malonyl-[acp] methyl ester + Malonyl-[acyl-carrier protein] <=> 3-Ketoglutaryl-[acp] methyl ester + CO2 + Acyl-carrier protein (R10115, EC 2.3.1.179). Catalysed by 3-oxoacyl-[acyl-carrier-protein] synthase II: fabF (T15_1860).
Step 3: 3-Ketoglutaryl-[acp] methyl ester => 3-Hydroxyglutaryl-[acp] methyl ester. 3-Ketoglutaryl-[acp] methyl ester + NADPH + H+ <=> 3-Hydroxyglutaryl-[acp] methyl ester + NADP+ (R10116, EC 1.1.1.100). Catalysed by 3-oxoacyl-[acyl-carrier protein] reductase: fabG (T15_1582), T15_1861.
Step 4: 3-Hydroxyglutaryl-[acp] methyl ester => Enoylglutaryl-[acp] methyl ester. 3-Hydroxyglutaryl-[acp] methyl ester <=> Enoylglutaryl-[acp] methyl ester + H2O (R10117, EC 4.2.1.59). Catalysed by 3-hydroxyacyl-[acyl-carrier-protein] dehydratase: fabZ (T15_1858).
Step 5: Enoylglutaryl-[acp] methyl ester => Glutaryl-[acp] methyl ester. Reaction R10118. No gene is listed for this step.
Step 6: Glutaryl-[acp] methyl ester => 3-Ketopimeloyl-[acp] methyl ester. Glutaryl-[acp] methyl ester + Malonyl-[acyl-carrier protein] <=> 3-Ketopimeloyl-[acp] methyl ester + CO2 + Acyl-carrier protein (R10119, EC 2.3.1.179). Catalysed by 3-oxoacyl-[acyl-carrier-protein] synthase II: fabF.
Step 7: 3-Ketopimeloyl-[acp] methyl ester => 3-Hydroxypimeloyl-[acp] methyl ester. 3-Ketopimeloyl-[acp] methyl ester + NADPH + H+ <=> 3-Hydroxypimeloyl-[acp] methyl ester + NADP+ (R10120, EC 1.1.1.100). Catalysed by 3-oxoacyl-[acyl-carrier protein] reductase: fabG, T15_1861.
Step 8: 3-Hydroxypimeloyl-[acp] methyl ester => Enoylpimeloyl-[acp] methyl ester. 3-Hydroxypimeloyl-[acp] methyl ester <=> Enoylpimeloyl-[acp] methyl ester + H2O (R10121, EC 4.2.1.59). Catalysed by 3-hydroxyacyl-[acyl-carrier-protein] dehydratase: fabZ.
Step 9: Enoylpimeloyl-[acp] methyl ester => Pimeloyl-[acyl-carrier protein] methyl ester. Reaction R10122. No gene is listed for this step.
Step 10: Pimeloyl-[acyl-carrier protein] methyl ester => Pimeloyl-[acyl-carrier protein]. Reaction R09725. No gene is listed for this step.

Further reactions
* Biotin => Biotinyl-5'-AMP. ATP + Biotin <=> Diphosphate + Biotinyl-5'-AMP (R01074, EC 6.3.4.15). Catalysed by BirA family transcriptional regulator, biotin operon repressor / biotin---[acetyl-CoA-carboxylase] ligase: birA (T15_1640).
* Biotinyl-5'-AMP => Holo-[carboxylase]. Biotinyl-5'-AMP + Apo-[carboxylase] <=> AMP + Holo-[carboxylase] (R05145, EC 6.3.4.15). Catalysed by BirA family transcriptional regulator, biotin operon repressor / biotin---[acetyl-CoA-carboxylase] ligase: birA.
